Cysteine Metabolism in an organism or community that the file does not name
Subsystem of E. coli iJR904 (bioasp/meneco-pp), a genome-scale metabolic model of an organism or community that the file does not name. It holds 11 reactions.
The model file names no subsystems; reactions are grouped by the subsystem or pathway that their identifiers have in BiGG, VMH, KEGG or MetaCyc, so a group may be only a fragment of its pathway.

1. D-cysteine desulfhydrase, EC 4.4.1.15
   cys-D + H2O → Pyruvate + Hydrogen sulfide + Ammonium  (cytosol)

2. Cysteine synthase, EC 2.5.1.47, 2.5.1.65
   O-Acetyl-L-serine + Hydrogen sulfide → Acetate + H+ + cys-L  (cytosol)

3. Cysteine Desulfhydrase, EC 4.4.1.1, 4.4.1.28, 4.4.1.8
   cys-L + H2O → Pyruvate + Hydrogen sulfide + Ammonium  (cytosol)

4. L-cysteine sulfinic acid desulfurase, EC 4.1.1.12, 4.4.1.1
   3-Sulfino-L-alanine + 2 H+ → ala-L + Sulfur dioxide  (cytosol)

5. 3-mercaptopyruvate sulfurtransferase, EC 2.8.1.2
   Hydrogen cyanide + Mercaptopyruvate → Pyruvate + Thiocyanate + H+  (cytosol)

6. Sulfate adenyltransferase, EC 2.7.7.4
   ATP C10H12N5O13P3 + GTP C10H12N5O14P3 + H2O + Sulfate → Diphosphate + Phosphate + GDP C10H12N5O11P2 + Adenosine 5'-phosphosulfate  (cytosol)

7. Adenylyl-sulfate kinase, EC 2.7.1.25
   Adenosine 5'-phosphosulfate + ATP C10H12N5O13P3 → ADP C10H12N5O10P2 + H+ + 3'-Phosphoadenylyl sulfate  (cytosol)

8. Phosphoadenylyl-sulfate reductase (thioredoxin), EC 1.8.4.8
   3'-Phosphoadenylyl sulfate + Reduced thioredoxin → Sulfite + 2 H+ + Oxidized thioredoxin + Adenosine 3',5'-bisphosphate  (cytosol)

9. 3',5'-bisphosphate nucleotidase, EC 3.1.3.7, 3.1.3.97
   H2O + Adenosine 3',5'-bisphosphate → Phosphate + AMP C10H12N5O7P  (cytosol)

10. Phosphoadenylyl-sulfate reductase (glutaredoxin), EC 1.8.4.8
   Glutaredoxin (reduced) + 3'-Phosphoadenylyl sulfate → Sulfite + 2 H+ + Adenosine 3',5'-bisphosphate + Glutaredoxin (oxidized)  (cytosol)

11. Serine O-acetyltransferase, EC 2.3.1.30
   Acetyl-CoA + ser-L ⇌ O-Acetyl-L-serine + CoA  (cytosol)